Pentose phosphate pathway in Gardnerella pickettii JCP8017B
Subsystem of 1261063.4 (emmamglass/bacterialvaginosis_interactions), a genome-scale metabolic model of Gardnerella pickettii JCP8017B. It holds 13 reactions and 18 genes.
The model file names no subsystems; reactions are grouped by the subsystem or pathway that their identifiers have in BiGG, VMH, KEGG or MetaCyc, so a group may be only a fragment of its pathway.
Identifiers like hbo:Hbor_09670 are KEGG genes, often of other species, which seem to stand in for this genome's matching genes.

1. Ribokinase, EC 2.7.1.15
   ATP + D-Ribose ⇌ ADP + H+ + ribose-5-phosphate  (cytosol)
   Genes: hbo:Hbor_09670 or gvh:HMPREF9231_0377 or acac:EYQ97_09265

2. 5-phosphoribose pyrophosphorylase, EC 2.7.6.1
   ATP + ribose-5-phosphate ⇌ AMP + H+ + PRPP  (cytosol)
   Genes: gvh:HMPREF9231_0378 or gvh:HMPREF9231_0708

3. 5-phosphoribose isomerase, EC 5.3.1.6
   ribose-5-phosphate ⇌ D-Ribulose5-phosphate  (cytosol)
   Genes: gvh:HMPREF9231_1170

4. Phosphogluconate Dehydrogenase (Decarboxylating), EC 1.1.1.351, 1.1.1.44
   6-Phospho-D-gluconate + NADP ⇌ D-Ribulose5-phosphate + NADPH + CO2  (cytosol)
   Genes: gvg:HMPREF0421_20299 or snu:SPNA45_01674 or gvg:HMPREF0421_21329

5. Erythrose-4-Phosphate Epimerase, EC 5.1.3.1
   D-Ribulose5-phosphate ⇌ D-Xylulose5-phosphate  (cytosol)
   Genes: gvh:HMPREF9231_0758

6. D-Xylulose 5-Phosphate D-Glyceraldehyde-3-Phosphate-Lyase (Adding Phosphate; Acetyl-Phosphate-Forming), EC 4.1.2.22, 4.1.2.9
   D-Xylulose5-phosphate + Phosphate → H2O + Glyceraldehyde3-phosphate + Acetylphosphate  (cytosol)
   Genes: gvg:HMPREF0421_20576

7. Transketolase, EC 2.2.1.1
   D-Xylulose5-phosphate + alpha-D-Ribose 5-phosphate ⇌ Sedoheptulose7-phosphate + Glyceraldehyde3-phosphate  (cytosol)
   Genes: gva:HMPREF0424_0902 or apv:Apar_0129

8. D-Fructose 6-phosphate:D-glyceraldehyde-3-phosphate glycolaldehyde transferase, EC 2.2.1.1
   D-Xylulose5-phosphate + D-Erythrose4-phosphate ⇌ Glyceraldehyde3-phosphate + 6-O-phosphonato-beta-D-fructofuranose  (cytosol)
   Genes: gva:HMPREF0424_0902 or apv:Apar_0129

9. Transaldolase, EC 2.2.1.2
   Glyceraldehyde3-phosphate + Sedoheptulose7-phosphate ⇌ D-fructose-6-phosphate + D-Erythrose4-phosphate  (cytosol)
   Genes: gvg:HMPREF0421_20790

10. Deoxyribokinase, EC 2.7.1.15
   deoxyribose-5-phosphate + ADP + H+ ⇌ Thyminose + ATP  (cytosol)
   Genes: hbo:Hbor_09670 or gvh:HMPREF9231_0377 or acac:EYQ97_09265

11. Gluconokinase, EC 2.7.1.12
   GLCN + ATP ⇌ ADP + H+ + 6-Phospho-D-gluconate  (cytosol)
   Genes: gvg:HMPREF0421_20297

12. 6-Phosphogluconolactonase, EC 3.1.1.31
   6-phospho-D-glucono-1-5-lactone + H2O ⇌ H+ + 6-Phospho-D-gluconate  (cytosol)
   Genes: gvg:HMPREF0421_21328

13. Phosphoglucomutase, EC 5.4.2.2, 5.4.2.7
   Ribose 1-phosphate ⇌ alpha-D-Ribose 5-phosphate  (cytosol)
   Genes: gva:HMPREF0424_0298 or stur:STURON_00823